HOP92 (SysBioChalmers/EnzymeConstrained_humanModels), a genome-scale metabolic model of Homo sapiens: subsystems with one or two reactions

1. HMR_5407, EC 4.2.1.1
   CO2 + H2O <-> carbonate  (extracellular)
   Genes: CA12 or CA2 or CA9 or NAE1 or CA5B or CA13
   Evidence: PMID 10938543, 11493685, 12713833, 12747791, 14640555, 17259996, 17504134, 17826101, 7011879, 7672338
Subsystem: Nitrogen metabolism

1. Stearoyl Coenzyme A 9-Desaturase, EC 1.14.19.1
   H+ + heptadecanoyl-CoA + NADPH + O2 -> (10Z)-heptadecenoyl-CoA + 2 H2O + NADP+  (cytosol)
   Genes: SCD
2. Stearoyl Coenzyme A 9-Desaturase, EC 1.14.19.1
   H+ + heptadecanoyl-CoA + NADPH + O2 -> 9-heptadecenoyl-CoA + 2 H2O + NADP+  (cytosol)
   Genes: SCD
Subsystem: Fatty acid desaturation (odd-chain)

1. Dihydrolipoyl Dehydrogenase, EC 1.8.1.4
   H+ + lipoic acid + NADH <-> dihydrolipoate + NAD+  (cytosol)
   Genes: DLD
Subsystem: Lipoic acid metabolism

1. HMR 3056
   10 CoA + 10 H2O + 10 NAD+ + 10 O2 + tricosanoyl-CoA -> 10 acetyl-CoA + 10 H+ + 10 H2O2 + 10 NADH + propanoyl-CoA  (peroxisome)
   Evidence: PMID 16756494
Subsystem: Beta oxidation of odd-chain fatty acids (peroxisomal)

1. 11Beta-Hydroxysteroid Dehydrogenase, EC 1.1.1.146
   cortisol + NADP+ -> cortisone + H+ + NADPH  (cytosol)
   Genes: HSD11B1
   Evidence: PMID 1885595
Subsystem: Glucocorticoid biosynthesis

1. Protoporphyrinogen Oxidase, Mitochondrial, EC 1.3.3.4
   3 O2 + 2 protoporphyrinogen IX -> 6 H2O + 2 protoporphyrin  (mitochondria)
   Genes: PPOX
   Evidence: PMID 8771201
2. Ferrochelatase, Mitochondrial, EC 4.99.1.1
   Fe2+ + protoporphyrin -> 2 H+ + heme  (mitochondria)
   Genes: FECH
   Evidence: PMID 7983009
Subsystem: Heme synthesis

1. Heme Oxygenase 1, EC 1.14.99.3
   5 H+ + heme + 3 NADPH + 3 O2 -> biliverdin + CO + Fe2+ + 3 H2O + 3 NADP+  (cytosol)
   Genes: HMOX1 or HMOX2
   Evidence: PMID 16356137
Subsystem: Heme degradation

1. Phenylalanine Transaminase, Mitochondrial, EC 2.6.1.58
   AKG + phenylalanine <-> glutamate + phenylpyruvate  (mitochondria)
   Genes: GOT2
Subsystem: Phenylalanine metabolism

1. Carbon-Dioxide:Ammonia Ligase (ADP-Forming, Carbamate-Phosphorylating), EC 6.3.4.16
   2 ATP + CO2 + H2O + NH4+ -> 2 ADP + carbamoyl-phosphate + 3 H+ + Pi  (mitochondria)
   Genes: CPS1
   Evidence: PMID 15897806, 175068, 2893372, 3886433, 4347313, 7248316
Subsystem: Urea cycle

1. FAD Diphosphatase, EC 3.6.1.18, 3.6.1.9
   FAD + H2O -> AMP + 2 H+ + FMN  (extracellular)
   Genes: ENPP1
Subsystem: Vitamin B2 metabolism

1. Phosphopantothenate-Cysteine Ligase, EC 3.1.3.4
   ATP + cysteine + D-4-phosphopantothenate -> (R)-4-phosphopantothenoyl-cysteine + AMP + H+ + PPi  (cytosol)
   Genes: PPCS
Subsystem: CoA synthesis